bin_151 (msysbio/microbetag): Anaplerotic Reactions
Organism: an organism or community that the file does not name
4 reactions and 4 genes.
The model file names no subsystems; reactions are grouped by the subsystem or pathway that their identifiers have in BiGG, VMH, KEGG or MetaCyc, so a group may be only a fragment of its pathway.

1. Malic enzyme (NAD), EC 1.1.1.38, 1.1.1.39
   L-Malate + Nicotinamide adenine dinucleotide -> CO2 + Nicotinamide adenine dinucleotide - reduced + Pyruvate  (cytosol)
   Genes: c_000000753301_1_519__
   Rhea 12653, 12654; KEGG R00214; MetaNetX MNXR101446

2. Malic enzyme (NADP), EC 1.1.1.40
   L-Malate + Nicotinamide adenine dinucleotide phosphate -> CO2 + Nicotinamide adenine dinucleotide phosphate - reduced + Pyruvate  (cytosol)
   Genes: c_000000753301_1_519__
   Rhea 18253, 18254; KEGG R00216; MetaNetX MNXR101443

3. Inorganic diphosphatase, EC 3.6.1.1
   H2O + Diphosphate -> H+ + 2 Phosphate  (cytosol)
   Genes: c_000000024093_1583_2377__ or c_000000108871_4605_5366__ or c_000001077171_1_232__
   Rhea 24576, 24577; KEGG R00004; MetaNetX MNXR100808

4. Inorganic triphosphatase, EC 3.6.1.25
   H2O + Inorganic triphosphate -> H+ + Phosphate + Diphosphate  (cytosol)
   Genes: c_000000108871_4605_5366__
   Rhea 14157, 14158; KEGG R00138; MetaNetX MNXR103069

Genes: c_000000753301_1_519__, c_000000024093_1583_2377__, c_000000108871_4605_5366__, c_000001077171_1_232__